One subsystem of SRR9274780.asm1 (Gibbons-Lab/2021_microbiome_course_data), a genome-scale metabolic model of an organism or community that the file does not name: 43 reactions and 34 genes.
The model file names no subsystems; reactions are grouped by the subsystem or pathway that their identifiers have in BiGG, VMH, KEGG or MetaCyc, so a group may be only a fragment of its pathway.

- (R)-3-Hydroxyoctanoyl-[acyl-carrier protein] => H2O + Trans-Oct-2-enoyl-[acyl-carrier protein] in the cytosol. 3-hydroxyacyl-[acyl-carrier-protein] dehydratase (n-C8:0) (EC 2.3.1.-, 2.3.1.85, 2.3.1.86, 4.2.1.58, 4.2.1.59, 4.2.1.61), encoded by k141_121_90.
- H+ + NADH + Trans-Oct-2-enoyl-[acyl-carrier protein] => NAD+ + Octanoyl-ACP (n-C8:0ACP) in the cytosol. Enoyl-[acyl-carrier-protein] reductase (NADH) (n-C8:0) (EC 2.3.1.-), encoded by k141_109_170.
- H2O + Octanoyl-ACP (n-C8:0ACP) => Acyl carrier protein + H+ + Octanoate (n-C8:0) in the cytosol. Fatty-acyl-ACP hydrolase (EC 3.1.2.21), no gene assigned.
- Acyl carrier protein + ATP + Tetradecenoate (n-C14:1) => AMP + Diphosphate + Cis-tetradec-7-enoyl-[acyl-carrier protein] (n-C14:1) in the cytosol. Acyl-[acyl-carrier-protein] synthetase  (n-C14:1) (EC 6.2.1.20), encoded by k141_63_141 or k141_63_163 or k141_83_26 or (k141_102_71 and k141_63_163).
- Acyl carrier protein + ATP + Hexadecenoate (n-C16:1) => AMP + Cis-hexadec-9-enoyl-[acyl-carrier protein] (n-C16:1) + Diphosphate in the cytosol. Acyl-[acyl-carrier-protein] synthetase  (n-C16:1), encoded by k141_63_141 or k141_63_163 or k141_83_26 or (k141_102_71 and k141_63_163).
- Acyl carrier protein + ATP + Dodecanoate (n-C12:0) => AMP + Dodecanoyl-ACP (n-C12:0ACP) + Diphosphate in the cytosol. Acyl-[acyl-carrier-protein] synthetase  (n-C12:0) (EC 6.2.1.), encoded by k141_63_141 or k141_63_163 or k141_83_26 or (k141_102_71 and k141_63_163).
- Acyl carrier protein + ATP + Octanoate (n-C8:0) => AMP + Octanoyl-ACP (n-C8:0ACP) + Diphosphate in the cytosol. Acyl-[acyl-carrier-protein] synthetase  (n-C8:0) (EC 6.2.1.), encoded by k141_63_141 or k141_63_163 or k141_83_26 or (k141_102_71 and k141_63_163).
- 2 D-Alanine + ATP <=> ADP + D-Alanyl-D-alanine + H+ + Phosphate in the cytosol. D-alanine-D-alanine ligase (reversible) (EC 6.3.2.4), encoded by k141_103_86.
- D-Alanyl-D-alanine + ATP + UDP-N-acetylmuramoyl-L-alanyl-D-gamma-glutamyl-meso-2,6-diaminopimelate => ADP + H+ + Phosphate + UDP-N-acetylmuramoyl-L-alanyl-D-glutamyl-meso-2,6-diaminopimeloyl-D-alanyl-D-alanine in the cytosol. UDP-N-acetylmuramoyl-L-alanyl-D-glutamyl-meso-2,6-diaminopimeloyl-D-alanyl-D-alanine synthetase (EC 6.3.2.10), encoded by k141_103_54.
- Undecaprenyl phosphate + UDP-N-acetylmuramoyl-L-alanyl-D-glutamyl-meso-2,6-diaminopimeloyl-D-alanyl-D-alanine => Undecaprenyl-diphospho-N-acetylmuramoyl-L-alanyl-D-glutamyl-meso-2,6-diaminopimeloyl-D-alanyl-D-alanine + UMP in the cytosol. Phospho-N-acetylmuramoyl-pentapeptide-transferase (meso-2,6-diaminopimelate) (EC 2.7.8.13), encoded by k141_75_60.
- UDP-N-acetyl-D-glucosamine + Undecaprenyl-diphospho-N-acetylmuramoyl-L-alanyl-D-glutamyl-meso-2,6-diaminopimeloyl-D-alanyl-D-alanine => H+ + Undecaprenyl-diphospho-N-acetylmuramoyl-(N-acetylglucosamine)-L-ala-D-glu-meso-2,6-diaminopimeloyl-D-ala-D-ala + UDP in the cytosol. UDP-N-acetylglucosamine-N-acetylmuramyl-(pentapeptide)pyrophosphoryl-undecaprenol N-acetylglucosamine transferase (EC 2.4.1.227), encoded by k141_75_63.
- ATP [cytosol] + CoA [cytosol] + Decanoate (n-C10:0) [periplasm] + H+ [periplasm] => AMP [cytosol] + Decanoyl-CoA (n-C10:0CoA) [cytosol] + H+ [cytosol] + Diphosphate [cytosol]. Fatty-acid-CoA ligase (decanoate transport via vectoral Co-A coupling), encoded by k141_102_71 or k141_109_104 or k141_49_75 or k141_69_7.
- Decanoyl-CoA (n-C10:0CoA) + H2O => CoA + Decanoate (n-C10:0) + H+ in the cytosol. Fatty-acid-CoA thioesterase (decanoate) (EC 3.1.2.2), no gene assigned.
- ATP [cytosol] + CoA [cytosol] + Dodecanoate (n-C12:0) [periplasm] + H+ [periplasm] => AMP [cytosol] + Dodecanoyl-CoA (n-C12:0CoA) [cytosol] + H+ [cytosol] + Diphosphate [cytosol]. Fatty-acid-CoA ligase (dodecanoate transport via vectoral Co-A coupling), encoded by k141_102_71 or k141_109_104 or k141_49_75 or k141_69_7.
- Dodecanoyl-CoA (n-C12:0CoA) + H2O => CoA + Dodecanoate (n-C12:0) + H+ in the cytosol. Fatty-acid-CoA thioesterase (dodecanoate) (EC 3.1.2.2), no gene assigned.
- ATP [cytosol] + CoA [cytosol] + H+ [periplasm] + Tetradecanoate (n-C14:0) [periplasm] => AMP [cytosol] + H+ [cytosol] + Diphosphate [cytosol] + Tetradecanoyl-CoA (n-C14:0CoA) [cytosol]. Fatty-acid-CoA ligase (tetradecanoate transport via vectoral Co-A coupling), encoded by k141_102_71 or k141_109_104 or k141_49_75 or k141_69_7.
- H2O + Tetradecanoyl-CoA (n-C14:0CoA) => CoA + H+ + Tetradecanoate (n-C14:0) in the cytosol. Fatty-acid-CoA thioesterase (tetradecanoate) (EC 3.1.2.2), no gene assigned.
- ATP [cytosol] + CoA [cytosol] + H+ [periplasm] + Tetradecenoate (n-C14:1) [periplasm] => AMP [cytosol] + H+ [cytosol] + Diphosphate [cytosol] + Tetradecenoyl-CoA (n-C14:1CoA) [cytosol]. Fatty-acid-CoA ligase (tetradecenoate transport via vectoral Co-A coupling), encoded by k141_102_71 or k141_109_104 or k141_49_75 or k141_69_7.
- H2O + Tetradecenoyl-CoA (n-C14:1CoA) => CoA + H+ + Tetradecenoate (n-C14:1) in the cytosol. Fatty-acid-CoA thioesterase (tetradecenoate), no gene assigned.
- ATP [cytosol] + CoA [cytosol] + H+ [periplasm] + Hexadecanoate (n-C16:0) [periplasm] => AMP [cytosol] + H+ [cytosol] + Palmitoyl-CoA (n-C16:0CoA) [cytosol] + Diphosphate [cytosol]. Fatty-acid-CoA ligase (hexadecanoate transport via vectoral Co-A coupling), encoded by k141_102_71 or k141_109_104 or k141_49_75 or k141_69_7.
- H2O + Palmitoyl-CoA (n-C16:0CoA) => CoA + H+ + Hexadecanoate (n-C16:0) in the cytosol. Fatty-acid-CoA thioesterase (hexadecanoate) (EC 3.1.2.2, 3.1.2.22), no gene assigned.
- ATP [cytosol] + CoA [cytosol] + H+ [periplasm] + Hexadecenoate (n-C16:1) [periplasm] => AMP [cytosol] + H+ [cytosol] + Hexadecenoyl-CoA (n-C16:1CoA) [cytosol] + Diphosphate [cytosol]. Fatty-acid-CoA ligase (hexadecenoate transport via vectoral Co-A coupling), encoded by k141_102_71 or k141_109_104 or k141_49_75 or k141_69_7.
- H2O + Hexadecenoyl-CoA (n-C16:1CoA) => CoA + H+ + Hexadecenoate (n-C16:1) in the cytosol. Fatty-acid-CoA thioesterase (hexadecenoate), no gene assigned.
- ATP [cytosol] + CoA [cytosol] + H+ [periplasm] + Octadecanoate (n-C18:0) [periplasm] => AMP [cytosol] + H+ [cytosol] + Diphosphate [cytosol] + Stearoyl-CoA (n-C18:0CoA) [cytosol]. Fatty-acid-CoA ligase (octadecanoate transport via vectoral Co-A coupling), encoded by k141_102_71 or k141_109_104 or k141_49_75 or k141_69_7.
- H2O + Stearoyl-CoA (n-C18:0CoA) => CoA + H+ + Octadecanoate (n-C18:0) in the cytosol. Fatty-acid-CoA thioesterase (octadecanoate) (EC 3.1.2.2), no gene assigned.
- ATP [cytosol] + CoA [cytosol] + H+ [periplasm] + Octadecenoate (n-C18:1) [periplasm] => AMP [cytosol] + H+ [cytosol] + Octadecenoyl-CoA (n-C18:1CoA) [cytosol] + Diphosphate [cytosol]. Fatty-acid-CoA ligase (octadecenoate transport via vectoral Co-A coupling), encoded by k141_102_71 or k141_109_104 or k141_49_75 or k141_69_7.
- ATP [cytosol] + CoA [cytosol] + H+ [periplasm] + Hexanoate (n-C6:0) [periplasm] => AMP [cytosol] + H+ [cytosol] + Hexanoyl-CoA (n-C6:0CoA) [cytosol] + Diphosphate [cytosol]. Fatty-acid-CoA ligase (hexanoate transport via vectoral Co-A coupling), encoded by k141_102_71 or k141_109_104 or k141_49_75 or k141_69_7.
- ATP [cytosol] + CoA [cytosol] + H+ [periplasm] + Octanoate (n-C8:0) [periplasm] => AMP [cytosol] + H+ [cytosol] + Octanoyl-CoA (n-C8:0CoA) [cytosol] + Diphosphate [cytosol]. Fatty-acid-CoA ligase (octanoate transport via vectoral Co-A coupling), encoded by k141_102_71 or k141_109_104 or k141_49_75 or k141_69_7.
- Acetyl-CoA + D-Glucosamine 1-phosphate => N-Acetyl-D-glucosamine 1-phosphate + CoA + H+ in the cytosol. Glucosamine-1-phosphate N-acetyltransferase (EC 2.3.1.157, 2.3.1.4), encoded by k141_102_55 or k141_73_105.
- N-Acetyl-D-glucosamine 1-phosphate + H+ + UTP => Diphosphate + UDP-N-acetyl-D-glucosamine in the cytosol. UDP-N-acetylglucosamine diphosphorylase (EC 2.7.7.23), encoded by k141_102_55 or k141_73_105.
- Phosphoenolpyruvate + UDP-N-acetyl-D-glucosamine => Phosphate + UDP-N-acetyl-3-O-(1-carboxyvinyl)-D-glucosamine in the cytosol. UDP-N-acetylglucosamine 1-carboxyvinyltransferase (EC 2.5.1.7), encoded by k141_77_32.
- H+ + NADPH + UDP-N-acetyl-3-O-(1-carboxyvinyl)-D-glucosamine => NADP+ + UDP-N-acetylmuramate in the cytosol. UDP-N-acetylenolpyruvoylglucosamine reductase (EC 1.3.1.98), encoded by k141_74_14.
- L-Alanine + ATP + UDP-N-acetylmuramate => ADP + H+ + Phosphate + UDP-N-acetylmuramoyl-L-alanine in the cytosol. UDP-N-acetylmuramoyl-L-alanine synthetase (EC 6.3.2.8), encoded by k141_75_61 or k141_75_64.
- ATP + D-Glutamate + UDP-N-acetylmuramoyl-L-alanine => ADP + H+ + Phosphate + UDP-N-acetylmuramoyl-L-alanyl-D-glutamate in the cytosol. UDP-N-acetylmuramoyl-L-alanyl-D-glutamate synthetase (EC 6.3.2.9), encoded by k141_75_61.
- Meso-2,6-Diaminoheptanedioate + ATP + UDP-N-acetylmuramoyl-L-alanyl-D-glutamate => ADP + H+ + Phosphate + UDP-N-acetylmuramoyl-L-alanyl-D-gamma-glutamyl-meso-2,6-diaminopimelate in the cytosol. UDP-N-acetylmuramoyl-L-alanyl-D-glutamyl-meso-2,6-diaminopimelate synthetase (EC 6.3.2.13), encoded by k141_75_59.
- D-Glucose 1-phosphate + H+ + UTP => Diphosphate + UDPglucose in the cytosol. UTP-glucose-1-phosphate uridylyltransferase (irreversible) (EC 2.7.7.64, 2.7.7.9), encoded by k141_126_66 or k141_83_114.
- D-Fructose 6-phosphate + L-Glutamine => D-Glucosamine 6-phosphate + L-Glutamate in the cytosol. Glutamine-fructose-6-phosphate transaminase (EC 2.6.1.16), encoded by k141_83_164.
- D-Glucosamine 1-phosphate <=> D-Glucosamine 6-phosphate in the cytosol. Phosphoglucosamine mutase (EC 5.4.2.10), encoded by k141_33_13 or k141_94_38.
- D-Glutamate <=> L-Glutamate in the cytosol. Glutamate racemase (EC 5.1.1.3), encoded by k141_63_15.
- GDP + H+ + D-Mannose 1-phosphate => GDP-D-mannose + Phosphate in the cytosol. Mannose-1-phosphate guanylyltransferase (GDP) (EC 2.7.7.22), encoded by k141_17_63 or k141_31_83 or k141_43_17 or k141_5_35 or k141_83_112.
- H2O + 1D-myo-Inositol 1-phosphate => Myo-Inositol + Phosphate in the cytosol. Myo-inositol 1-phosphatase (EC 3.1.3.25), encoded by k141_36_94 or k141_51_25.
- H2O + Undecaprenyl diphosphate => H+ + Phosphate + Undecaprenyl phosphate in the cytosol. Undecaprenyl-diphosphatase, encoded by k141_63_284.
- H2O + Undecaprenyl diphosphate => H+ + Phosphate + Undecaprenyl phosphate in the extracellular space. Undecaprenyl-diphosphatase (periplasm), encoded by k141_63_284.

Genes: k141_121_90, k141_63_141, k141_63_163, k141_83_26, k141_102_71, k141_103_86, k141_109_170, k141_109_104, k141_49_75, k141_69_7, k141_102_55, k141_73_105, k141_126_66, k141_83_114, k141_83_164, k141_63_15, k141_17_63, k141_31_83, k141_43_17, k141_5_35, k141_83_112, k141_36_94, k141_51_25, k141_75_60, k141_33_13, k141_94_38, k141_75_59, k141_77_32, k141_75_63, k141_75_61, k141_75_64, k141_74_14, k141_63_284, k141_103_54

Subsystem: Cell Envelope Biosynthesis